testTissueModel (opencobra/cobratoolbox): Riboflavin Metabolism
Organism: Homo sapiens
4 reactions and 4 genes.

reaction | equation | compartment | EC | gene rule | PMID
FADDP: FAD diphosphatase | Flavin adenine dinucleotide oxidized + H2O -> AMP + FMN + 2 H+ | cytosol | 3.6.1.9 | ENPP1 | -
ACP1_FMN: acid phosphatase (FMN) | FMN + H2O -> Phosphate + Riboflavin | cytosol | 3.1.3.2 | (ACP1) or (ACP1) or (ACP1) | -
RBFK: riboflavin kinase | ATP + Riboflavin -> ADP + FMN + H+ | cytosol | 2.7.1.26 | RFK | -
FMNAT: FMN adenylyltransferase | ATP + FMN + H+ -> Flavin adenine dinucleotide oxidized + Diphosphate | cytosol | 2.7.7.2 | (FLAD1) or (FLAD1) | -